Pathway: Sulfur relay system - Salmonella enterica subsp. enterica serovar Paratyphi A AKU12601
KEGG pathway sek04122
Organism: Salmonella enterica subsp. enterica serovar Paratyphi A AKU12601 (Prokaryotes > Bacteria > Enterobacteria > Salmonella)
Projected from a reference pathway through KEGG orthologs, so not all of it need apply to this organism.
Class: Genetic Information Processing > Folding, sorting and degradation

[Interactions and regulation (reference wiring, genes placed by orthology)]
- SSPA0305 [iscS] activates SSPA0315 [TST].
- SSPA0305 [iscS] activates SSPA3200 [tusA].
- SSPA3200 [tusA] activates SSPA3096 [tusD].
- SSPA3096 [tusD] activates SSPA3095 [tusC] and SSPA1640 [tusE].
- SSPA1640 [tusE] activates SSPA1501 [mnmA] by binding.
- SSPA1816 [moaD] binds SSPA1780 [moeB].
- SSPA1816 [moaD] activates SSPA1815 [MOCS2B].
- SSPA0305 [iscS] activates SSPA1780 [moeB].
- SSPA3094 [tusB] activates SSPA3095 [tusC].

[Genes]
- SSPA0305: putative L-cysteine desulfurase [K04487; EC 2.8.1.7]
- SSPA0315: putative thiosulfate sulfurtransferase [K01011; EC 2.8.1.1, 2.8.1.2]
- SSPA3200: conserved hypothetical protein [K04085; EC 2.8.1.-]
- SSPA3094: conserved hypothetical protein [K07237]
- SSPA3095: conserved hypothetical protein [K07236]
- SSPA3096: conserved hypothetical protein [K07235; EC 2.8.1.-]
- [EC:2.8.1.-]
- SSPA1640: hypothetical protein in helD-serT intergenic region [K11179; EC 2.8.1.-]
- SSPA1501: tRNA (5-methylaminomethyl-2-thiouridylate)-methyltransferase [K00566; EC 2.8.1.13]
- SSPA1815: molybdopterin converting factor, subunit 2 [K03635; EC 2.8.1.12]
- SSPA1819: molybdenum cofactor biosynthesis protein [K03639; EC 4.1.99.22]
- SSPA1816: molybdopterin converting factor, subunit 1 [K03636]
- SSPA1780: molybdopterin biosynthesis MoeB protein [K21029; EC 2.7.7.80]
- SSPA1817: molybdenum cofactor biosynthesis protein [K03637; EC 4.6.1.17]
